One subsystem of SRR9275225.asm1 (Gibbons-Lab/2021_microbiome_course_data), a genome-scale metabolic model of an organism or community that the file does not name: 12 reactions and 14 genes.
The model file names no subsystems; reactions are grouped by the subsystem or pathway that their identifiers have in BiGG, VMH, KEGG or MetaCyc, so a group may be only a fragment of its pathway.

1. L-arginine transport via ABC system, EC 3.6.3.21
   L-Arginine [extracellular space] + ATP [cytosol] + H2O [cytosol] -> ADP [cytosol] + L-Arginine [cytosol] + H+ [cytosol] + Phosphate [cytosol]
   Genes: k141_32_22 or k141_32_76 or k141_35_34 or (k141_32_22 and k141_35_33) or (k141_32_22 and k141_32_23 and k141_35_33)

2. L-asparagine transport via ABC system
   L-Asparagine [extracellular space] + ATP [cytosol] + H2O [cytosol] -> ADP [cytosol] + L-Asparagine [cytosol] + H+ [cytosol] + Phosphate [cytosol]
   Genes: k141_32_22 or k141_32_76 or k141_35_34

3. Glycine transport via ABC system
   ATP [cytosol] + Glycine [extracellular space] + H2O [cytosol] -> ADP [cytosol] + Glycine [cytosol] + H+ [cytosol] + Phosphate [cytosol]
   Genes: k141_32_22 or k141_32_76 or k141_35_34

4. L-lysine transport via ABC system, EC 3.6.3.21
   ATP [cytosol] + H2O [cytosol] + L-Lysine [extracellular space] -> ADP [cytosol] + H+ [cytosol] + L-Lysine [cytosol] + Phosphate [cytosol]
   Genes: k141_32_22 or k141_32_76 or k141_32_79 or k141_35_34

5. NAabc
   ATP [cytosol] + H2O [cytosol] + Sodium [extracellular space] -> ADP [cytosol] + H+ [cytosol] + Sodium [cytosol] + Phosphate [cytosol]
   Genes: k141_38_36 or k141_72_87

6. NO3abc
   ATP [cytosol] + H2O [cytosol] + Nitrate [extracellular space] -> ADP [cytosol] + H+ [cytosol] + Nitrate [cytosol] + Phosphate [cytosol]
   Genes: k141_32_104

7. PHEabc
   ATP [cytosol] + H2O [cytosol] + L-Phenylalanine [extracellular space] -> ADP [cytosol] + H+ [cytosol] + L-Phenylalanine [cytosol] + Phosphate [cytosol]
   Genes: k141_32_22 or k141_32_76 or k141_35_34

8. Raffinose transport via ABC system (import)
   ATP [cytosol] + H2O [cytosol] + Raffinose [extracellular space] -> ADP [cytosol] + H+ [cytosol] + Phosphate [cytosol] + Raffinose [cytosol]
   Genes: k141_24_96

9. L-serine transport via ABC system
   ATP [cytosol] + H2O [cytosol] + L-Serine [extracellular space] -> ADP [cytosol] + H+ [cytosol] + Phosphate [cytosol] + L-Serine [cytosol]
   Genes: k141_32_22 or k141_32_76 or k141_35_34

10. L-threonine transport via ABC system
   ATP [cytosol] + H2O [cytosol] + L-Threonine [extracellular space] -> ADP [cytosol] + H+ [cytosol] + Phosphate [cytosol] + L-Threonine [cytosol]
   Genes: k141_32_22 or k141_32_76 or k141_35_34 or (k141_24_11 and k141_24_12 and k141_24_13 and k141_24_14)

11. TRPabc
   ATP [cytosol] + H2O [cytosol] + L-Tryptophan [extracellular space] -> ADP [cytosol] + H+ [cytosol] + Phosphate [cytosol] + L-Tryptophan [cytosol]
   Genes: k141_32_22 or k141_32_76 or k141_35_34

12. TYRabc
   ATP [cytosol] + H2O [cytosol] + L-Tyrosine [extracellular space] -> ADP [cytosol] + H+ [cytosol] + Phosphate [cytosol] + L-Tyrosine [cytosol]
   Genes: k141_32_22 or k141_32_76 or k141_35_34

Genes: k141_32_22, k141_32_76, k141_35_34, k141_35_33, k141_32_23, k141_32_79, k141_38_36, k141_72_87, k141_32_104, k141_24_96, k141_24_11, k141_24_12, k141_24_13, k141_24_14

Subsystem: ATP-driven transport